# Biosynthesis of amino acids - Candidatus Nitrosocosmicus franklandianus
KEGG pathway nfn01230
Organism: Candidatus Nitrosocosmicus franklandianus (Prokaryotes > Archaea > Nitrososphaerota > Nitrosocosmicus)
Derived from the reference map by orthology, which does not show that the pathway is active here.
Class: Pathway map

Valine/isoleucine biosynthesis, pyruvate => valine / 2-oxobutanoate => isoleucine (module M00019, complete in this genome)
Step 1: Pyruvate => (S)-2-Acetolactate. (S)-2-Acetolactate + CO2 <=> 2 Pyruvate (R00226, EC 2.2.1.6). Catalysed by acetolactate synthase I/II/III large subunit: alsS (NFRAN_0463), ilvB (NFRAN_3094); acetolactate synthase I/III small subunit: ilvH (NFRAN_3095).
Step 2: (S)-2-Acetolactate <=> 3-Hydroxy-3-methyl-2-oxobutanoic acid (R05071, EC 1.1.1.86). Catalysed by ketol-acid reductoisomerase: ilvC (NFRAN_0116).
Step 3: 3-Hydroxy-3-methyl-2-oxobutanoic acid => (R)-2,3-Dihydroxy-3-methylbutanoate. (R)-2,3-Dihydroxy-3-methylbutanoate + NADP+ <=> 3-Hydroxy-3-methyl-2-oxobutanoic acid + NADPH + H+ (R04440, EC 1.1.1.86). Catalysed by ketol-acid reductoisomerase: ilvC.
Alternative to steps 2-3: (S)-2-Acetolactate => (R)-2,3-Dihydroxy-3-methylbutanoate. (R)-2,3-Dihydroxy-3-methylbutanoate + NADP+ <=> (S)-2-Acetolactate + NADPH + H+ (R04439, EC 1.1.1.86). Catalysed by ketol-acid reductoisomerase: ilvC.
Step 4: (R)-2,3-Dihydroxy-3-methylbutanoate => 3-Methyl-2-oxobutanoic acid. (R)-2,3-Dihydroxy-3-methylbutanoate <=> 3-Methyl-2-oxobutanoic acid + H2O (R04441, EC 4.2.1.9). Catalysed by dihydroxy-acid dehydratase: ilvD (NFRAN_3187).
Step 5: 3-Methyl-2-oxobutanoic acid <=> L-Valine. L-Valine + 2-Oxoglutarate <=> 3-Methyl-2-oxobutanoic acid + L-Glutamate (R01214, EC 2.6.1.42). Catalysed by branched-chain amino acid aminotransferase: ilvE (NFRAN_0772), ilvE (NFRAN_1912).
Step 6: New starting compound: 2-Oxobutanoate => (S)-2-Aceto-2-hydroxybutanoate. Pyruvate + 2-Oxobutanoate <=> (S)-2-Aceto-2-hydroxybutanoate + CO2 (R08648, EC 2.2.1.6). Catalysed by acetolactate synthase I/II/III large subunit: alsS, ilvB; acetolactate synthase I/III small subunit: ilvH.
Step 7: (S)-2-Aceto-2-hydroxybutanoate <=> (R)-3-Hydroxy-3-methyl-2-oxopentanoate (R05069, EC 1.1.1.86). Catalysed by ketol-acid reductoisomerase: ilvC.
Step 8: (R)-3-Hydroxy-3-methyl-2-oxopentanoate => (R)-2,3-Dihydroxy-3-methylpentanoate. (R)-2,3-Dihydroxy-3-methylpentanoate + NADP+ <=> (R)-3-Hydroxy-3-methyl-2-oxopentanoate + NADPH + H+ (R05068, EC 1.1.1.86). Catalysed by ketol-acid reductoisomerase: ilvC.
Step 9: (R)-2,3-Dihydroxy-3-methylpentanoate => (S)-3-Methyl-2-oxopentanoic acid. (R)-2,3-Dihydroxy-3-methylpentanoate <=> (S)-3-Methyl-2-oxopentanoic acid + H2O (R05070, EC 4.2.1.9). Catalysed by dihydroxy-acid dehydratase: ilvD.
Step 10: (S)-3-Methyl-2-oxopentanoic acid <=> L-Isoleucine. L-Isoleucine + 2-Oxoglutarate <=> (S)-3-Methyl-2-oxopentanoic acid + L-Glutamate (R02199, EC 2.6.1.42). Catalysed by branched-chain amino acid aminotransferase: ilvE.

Threonine biosynthesis, aspartate => homoserine => threonine (module M00018, complete in this genome)
Step 1: L-Aspartate => 4-Phospho-L-aspartate. ATP + L-Aspartate <=> ADP + 4-Phospho-L-aspartate (R00480, EC 2.7.2.4). Catalysed by aspartate kinase: NFRAN_0773, NFRAN_0885.
Step 2: 4-Phospho-L-aspartate => L-Aspartate 4-semialdehyde. L-Aspartate 4-semialdehyde + Orthophosphate + NADP+ <=> 4-Phospho-L-aspartate + NADPH + H+ (R02291, EC 1.2.1.11). Catalysed by aspartate-semialdehyde dehydrogenase: asd (NFRAN_1011).
Step 3: L-Aspartate 4-semialdehyde => L-Homoserine. L-Homoserine + NAD+ <=> L-Aspartate 4-semialdehyde + NADH + H+ (R01773, EC 1.1.1.3). Catalysed by homoserine dehydrogenase: hom (NFRAN_3110). Alternatively: L-Homoserine + NADP+ <=> L-Aspartate 4-semialdehyde + NADPH + H+ (R01775, EC 1.1.1.3). Catalysed by homoserine dehydrogenase: hom.
Step 4: L-Homoserine => O-Phospho-L-homoserine. ATP + L-Homoserine <=> ADP + O-Phospho-L-homoserine (R01771, EC 2.7.1.39). Catalysed by homoserine kinase: thrB (NFRAN_1868).
Step 5: O-Phospho-L-homoserine => L-Threonine. O-Phospho-L-homoserine + H2O <=> L-Threonine + Orthophosphate (R01466, EC 4.2.3.1). Catalysed by threonine synthase: thrC (NFRAN_1458), thrC (NFRAN_3150).

Lysine biosynthesis, mediated by LysW, 2-aminoadipate => lysine (module M00031, complete in this genome)
Step 1: L-2-Aminoadipate => LysW-gamma-L-alpha-aminoadipate. L-2-Aminoadipate + alpha-Aminoadipate carrier protein LysW + ATP <=> LysW-gamma-L-alpha-aminoadipate + ADP + Orthophosphate (R09775, EC 6.3.2.43). Catalysed by [lysine-biosynthesis-protein LysW]---L-2-aminoadipate ligase: lysX (NFRAN_2983), lysX (NFRAN_2990).
Step 2: LysW-gamma-L-alpha-aminoadipate => LysW-gamma-L-alpha-aminoadipyl 6-phosphate. LysW-gamma-L-alpha-aminoadipate + ATP <=> LysW-gamma-L-alpha-aminoadipyl 6-phosphate + ADP (R09776, EC 2.7.2.17). Catalysed by [amino group carrier protein]-L-2-aminoadipate/L-glutamate 6-kinase: lysZ (NFRAN_2985).
Step 3: LysW-gamma-L-alpha-aminoadipyl 6-phosphate => LysW-gamma-L-alpha-aminoadipate 6-semialdehyde. LysW-gamma-L-alpha-aminoadipyl 6-phosphate + NADPH + H+ <=> LysW-gamma-L-alpha-aminoadipate 6-semialdehyde + NADP+ + Orthophosphate (R09777, EC 1.2.1.103). Catalysed by [amino group carrier protein]-6-phospho-L-2-aminoadipate/5-phospho-L-glutamate reductase: lysY (NFRAN_2984).
Step 4: LysW-gamma-L-alpha-aminoadipate 6-semialdehyde => LysW-gamma-L-lysine. LysW-gamma-L-alpha-aminoadipate 6-semialdehyde + L-Glutamate <=> LysW-gamma-L-lysine + 2-Oxoglutarate (R09778, EC 2.6.1.118). Catalysed by [amino-group carrier protein]-gamma-(L-lysyl/L-ornithyl)-L-glutamate aminotransferase: argD (NFRAN_2986).
Step 5: LysW-gamma-L-lysine => L-Lysine. LysW-gamma-L-lysine + H2O <=> L-Lysine + alpha-Aminoadipate carrier protein LysW (R09779, EC 3.5.1.130). Catalysed by [amino group carrier protein]-lysine/ornithine hydrolase: dapE (NFRAN_2991).

Citrate cycle, first carbon oxidation, oxaloacetate => 2-oxoglutarate (module M00010, complete in this genome)
Step 1: Oxaloacetate + Acetyl-CoA => Citrate. Citrate + CoA <=> Acetyl-CoA + H2O + Oxaloacetate (R00351, EC 2.3.3.1, 2.3.3.5). Catalysed by citrate synthase: gltA (NFRAN_0130).
Step 2: Citrate => Isocitrate. Citrate <=> cis-Aconitate + H2O (R01325, EC 4.2.1.3). Catalysed by aconitate hydratase: citB (NFRAN_0627). Then: Isocitrate <=> cis-Aconitate + H2O (R01900, EC 4.2.1.3). Catalysed by aconitate hydratase: citB. Alternatively: Citrate <=> Isocitrate (R01324, EC 4.2.1.3). Catalysed by aconitate hydratase: citB.
Step 3: Isocitrate => 2-Oxoglutarate. Isocitrate + NAD+ <=> 2-Oxoglutarate + CO2 + NADH + H+ (R00709, EC 1.1.1.41). Catalysed by isocitrate dehydrogenase (NAD+): icd (NFRAN_2322).

Arginine biosynthesis, ornithine => arginine (module M00844, complete in this genome)
Step 1: Carbamoyl phosphate + L-Ornithine => L-Citrulline. Carbamoyl phosphate + L-Ornithine <=> Orthophosphate + L-Citrulline (R01398, EC 2.1.3.3). Catalysed by ornithine carbamoyltransferase: argF (NFRAN_0720).
Step 2: L-Citrulline + L-Aspartate => N-(L-Arginino)succinate. ATP + L-Citrulline + L-Aspartate <=> AMP + Diphosphate + N-(L-Arginino)succinate (R01954, EC 6.3.4.5). Catalysed by argininosuccinate synthase: argG (NFRAN_2982).
Step 3: N-(L-Arginino)succinate => L-Arginine + Fumarate. N-(L-Arginino)succinate <=> Fumarate + L-Arginine (R01086, EC 4.3.2.1). Catalysed by argininosuccinate lyase: argH (NFRAN_1909).

Histidine biosynthesis, PRPP => histidine (module M00026, partly present)
Step 1: 5-Phospho-alpha-D-ribose 1-diphosphate => 1-(5-Phospho-D-ribosyl)-ATP. 1-(5-Phospho-D-ribosyl)-ATP + Diphosphate <=> ATP + 5-Phospho-alpha-D-ribose 1-diphosphate (R01071, EC 2.4.2.17). Catalysed by ATP phosphoribosyltransferase: hisG (NFRAN_1756).
Step 2: 1-(5-Phospho-D-ribosyl)-ATP => Phosphoribosyl-AMP. Reaction R04035. No gene is listed for this step.
Step 3: Phosphoribosyl-AMP => 5-(5-Phospho-D-ribosylaminoformimino)-1-(5-phosphoribosyl)-imidazole-4-carboxamide. Phosphoribosyl-AMP + H2O <=> 5-(5-Phospho-D-ribosylaminoformimino)-1-(5-phosphoribosyl)-imidazole-4-carboxamide (R04037, EC 3.5.4.19). Catalysed by phosphoribosyl-AMP cyclohydrolase: hisI (NFRAN_1459).
Step 4: 5-(5-Phospho-D-ribosylaminoformimino)-1-(5-phosphoribosyl)-imidazole-4-carboxamide <=> N-(5'-Phospho-D-1'-ribulosylformimino)-5-amino-1-(5''-phospho-D-ribosyl)-4-imidazolecarboxamide (R04640, EC 5.3.1.16). Catalysed by phosphoribosylformimino-5-aminoimidazole carboxamide ribotide isomerase: hisA (NFRAN_1780).
Step 5: N-(5'-Phospho-D-1'-ribulosylformimino)-5-amino-1-(5''-phospho-D-ribosyl)-4-imidazolecarboxamide => D-erythro-1-(Imidazol-4-yl)glycerol 3-phosphate. N-(5'-Phospho-D-1'-ribulosylformimino)-5-amino-1-(5''-phospho-D-ribosyl)-4-imidazolecarboxamide + L-Glutamine <=> D-erythro-1-(Imidazol-4-yl)glycerol 3-phosphate + 1-(5'-Phosphoribosyl)-5-amino-4-imidazolecarboxamide + L-Glutamate (R04558, EC 4.3.2.10). Catalysed by imidazole glycerol-phosphate synthase subunit HisF: hisF (NFRAN_1779); imidazole glycerol-phosphate synthase subunit HisH: hisH (NFRAN_1781).
Step 6: D-erythro-1-(Imidazol-4-yl)glycerol 3-phosphate => 3-(Imidazol-4-yl)-2-oxopropyl phosphate. D-erythro-1-(Imidazol-4-yl)glycerol 3-phosphate <=> 3-(Imidazol-4-yl)-2-oxopropyl phosphate + H2O (R03457, EC 4.2.1.19). Catalysed by imidazoleglycerol-phosphate dehydratase: hisB (NFRAN_1782).
Step 7: 3-(Imidazol-4-yl)-2-oxopropyl phosphate => L-Histidinol phosphate. L-Histidinol phosphate + 2-Oxoglutarate <=> 3-(Imidazol-4-yl)-2-oxopropyl phosphate + L-Glutamate (R03243, EC 2.6.1.9). Catalysed by histidinol-phosphate aminotransferase: hisC (NFRAN_1754).
Step 8: L-Histidinol phosphate => L-Histidinol. Reaction R03013. No gene is listed for this step.
Step 9: L-Histidinol => L-Histidinal. L-Histidinol + NAD+ <=> L-Histidinal + NADH + H+ (R03012, EC 1.1.1.23). Catalysed by histidinol dehydrogenase: hisD (NFRAN_1755).
Step 10: L-Histidinal => L-Histidine. L-Histidinal + H2O + NAD+ <=> L-Histidine + NADH + H+ (R01163, EC 1.1.1.23). Catalysed by histidinol dehydrogenase: hisD.

Glycolysis, core module involving three-carbon compounds (module M00002, partly present)
Step 1: Glycerone phosphate <=> D-Glyceraldehyde 3-phosphate. D-Glyceraldehyde 3-phosphate <=> Glycerone phosphate (R01015, EC 5.3.1.1). Catalysed by triosephosphate isomerase (TIM): tpiA (NFRAN_2979).
Step 2: D-Glyceraldehyde 3-phosphate <=> 3-Phospho-D-glyceroyl phosphate. D-Glyceraldehyde 3-phosphate + Orthophosphate + NAD+ <=> 3-Phospho-D-glyceroyl phosphate + NADH + H+ (R01061, EC 1.2.1.12, 1.2.1.59). Catalysed by glyceraldehyde 3-phosphate dehydrogenase (phosphorylating): gapA (NFRAN_1539); glyceraldehyde-3-phosphate dehydrogenase (NAD(P)+) (phosphorylating): NFRAN_0723. Alternatively: D-Glyceraldehyde 3-phosphate + Orthophosphate + NADP+ <=> 3-Phospho-D-glyceroyl phosphate + NADPH + H+ (R01063, EC 1.2.1.59). Catalysed by glyceraldehyde-3-phosphate dehydrogenase (NAD(P)+) (phosphorylating): NFRAN_0723.
Step 3: 3-Phospho-D-glyceroyl phosphate <=> 3-Phospho-D-glycerate. ATP + 3-Phospho-D-glycerate <=> ADP + 3-Phospho-D-glyceroyl phosphate (R01512, EC 2.7.2.3). Catalysed by phosphoglycerate kinase: pgk (NFRAN_0450).
Step 4: 3-Phospho-D-glycerate <=> 2-Phospho-D-glycerate. 2-Phospho-D-glycerate <=> 3-Phospho-D-glycerate (R01518, EC 5.4.2.11, 5.4.2.12). Catalysed by 2,3-bisphosphoglycerate-dependent phosphoglycerate mutase: pspB (NFRAN_2228); 2,3-bisphosphoglycerate-independent phosphoglycerate mutase: NFRAN_3119.
Step 5: 2-Phospho-D-glycerate <=> Phosphoenolpyruvate. 2-Phospho-D-glycerate <=> Phosphoenolpyruvate + H2O (R00658, EC 4.2.1.11). Catalysed by enolase 1/2/3: eno (NFRAN_2917).
Step 6: Phosphoenolpyruvate => Pyruvate. Reaction R00200. No gene is listed for this step.

Tryptophan biosynthesis, chorismate => tryptophan (module M00023, partly present)
Step 1: Chorismate => Anthranilate. Chorismate + Ammonia <=> Anthranilate + Pyruvate + H2O (R00985, EC 4.1.3.27). Catalysed by anthranilate synthase component I: trpE (NFRAN_3149); anthranilate synthase component II: trpG (NFRAN_0732). Alternatively: Chorismate + L-Glutamine <=> Anthranilate + Pyruvate + L-Glutamate (R00986, EC 4.1.3.27). Catalysed by anthranilate synthase component I: trpE; anthranilate synthase component II: trpG.
Step 2: Anthranilate => N-(5-Phospho-D-ribosyl)anthranilate. N-(5-Phospho-D-ribosyl)anthranilate + Diphosphate <=> Anthranilate + 5-Phospho-alpha-D-ribose 1-diphosphate (R01073, EC 2.4.2.18). Catalysed by anthranilate phosphoribosyltransferase: trpD (NFRAN_0731).
Step 3: N-(5-Phospho-D-ribosyl)anthranilate => 1-(2-Carboxyphenylamino)-1-deoxy-D-ribulose 5-phosphate. Reaction R03509. No gene is listed for this step.
Step 4: 1-(2-Carboxyphenylamino)-1-deoxy-D-ribulose 5-phosphate => Indoleglycerol phosphate. 1-(2-Carboxyphenylamino)-1-deoxy-D-ribulose 5-phosphate <=> Indoleglycerol phosphate + CO2 + H2O (R03508, EC 4.1.1.48). Catalysed by indole-3-glycerol phosphate synthase: trpC (NFRAN_0014).
Step 5: Indoleglycerol phosphate => L-Tryptophan. L-Serine + Indoleglycerol phosphate <=> L-Tryptophan + D-Glyceraldehyde 3-phosphate + H2O (R02722, EC 4.2.1.20). Catalysed by tryptophan synthase alpha chain: trpA (NFRAN_0012); tryptophan synthase beta chain: trpB (NFRAN_0013).

Shikimate pathway, phosphoenolpyruvate + erythrose-4P => chorismate (module M00022, partly present)
Step 1: Phosphoenolpyruvate + D-Erythrose 4-phosphate => 2-Dehydro-3-deoxy-D-arabino-heptonate 7-phosphate. Reaction R01826. No gene is listed for this step.
Step 2: 2-Dehydro-3-deoxy-D-arabino-heptonate 7-phosphate => 3-Dehydroquinate. Reaction R03083. No gene is listed for this step.
Step 3: 3-Dehydroquinate => 3-Dehydroshikimate. 3-Dehydroquinate <=> 3-Dehydroshikimate + H2O (R03084, EC 4.2.1.10). Catalysed by 3-dehydroquinate dehydratase I: aroD (NFRAN_0123).
Step 4: 3-Dehydroshikimate => Shikimate. Reaction R02413. No gene is listed for this step.
Step 5: Shikimate => Shikimate 3-phosphate. ATP + Shikimate <=> ADP + Shikimate 3-phosphate (R02412, EC 2.7.1.71). Catalysed by shikimate kinase: aroK (NFRAN_0121).
Step 6: Shikimate 3-phosphate => 5-O-(1-Carboxyvinyl)-3-phosphoshikimate. Phosphoenolpyruvate + Shikimate 3-phosphate <=> Orthophosphate + 5-O-(1-Carboxyvinyl)-3-phosphoshikimate (R03460, EC 2.5.1.19). Catalysed by 3-phosphoshikimate 1-carboxyvinyltransferase: aroA (NFRAN_0120).
Step 7: 5-O-(1-Carboxyvinyl)-3-phosphoshikimate => Chorismate. 5-O-(1-Carboxyvinyl)-3-phosphoshikimate <=> Chorismate + Orthophosphate (R01714, EC 4.2.3.5). Catalysed by chorismate synthase: aroC (NFRAN_0119).

Pentose phosphate pathway, non-oxidative phase, fructose-6P => ribose-5P (module M00007, partly present)
Step 1: D-Fructose 6-phosphate + D-Glyceraldehyde 3-phosphate <=> D-Erythrose 4-phosphate + D-Xylulose 5-phosphate (R01067, EC 2.2.1.1). Catalysed by transketolase: NFRAN_0549, rpe (NFRAN_0550).
Step 2: D-Erythrose 4-phosphate + D-Fructose 6-phosphate <=> Sedoheptulose 7-phosphate + D-Glyceraldehyde 3-phosphate. Sedoheptulose 7-phosphate + D-Glyceraldehyde 3-phosphate <=> D-Erythrose 4-phosphate + D-Fructose 6-phosphate (R08575, EC 2.2.1.2). Catalysed by transaldolase: tal (NFRAN_0548).
Step 3: Sedoheptulose 7-phosphate + D-Glyceraldehyde 3-phosphate <=> D-Ribose 5-phosphate + D-Xylulose 5-phosphate (R01641, EC 2.2.1.1). Catalysed by transketolase: NFRAN_0549, rpe.
Step 4: D-Xylulose 5-phosphate <=> D-Ribulose 5-phosphate. Reaction R01529. No gene is listed for this step.
Step 5: D-Ribulose 5-phosphate <=> D-Ribose 5-phosphate. D-Ribose 5-phosphate <=> D-Ribulose 5-phosphate (R01056, EC 5.3.1.6). Catalysed by ribose 5-phosphate isomerase A: rpiA (NFRAN_2346).

Ornithine biosynthesis, mediated by LysW, glutamate => ornithine (module M00763, partly present)
Step 1: L-Glutamate => LysW-L-glutamate. Reaction R10929. No gene is listed for this step.
Step 2: LysW-L-glutamate => LysW-L-glutamyl 5-phosphate. LysW-L-glutamate + ATP <=> LysW-L-glutamyl 5-phosphate + ADP (R10930, EC 2.7.2.19). Catalysed by [amino group carrier protein]-L-2-aminoadipate/L-glutamate 6-kinase: lysZ.
Step 3: LysW-L-glutamyl 5-phosphate => LysW-L-glutamate 5-semialdehyde. LysW-L-glutamyl 5-phosphate + NADPH + H+ <=> LysW-L-glutamate 5-semialdehyde + NADP+ + Orthophosphate (R10931, EC 1.2.1.106). Catalysed by [amino group carrier protein]-6-phospho-L-2-aminoadipate/5-phospho-L-glutamate reductase: lysY.
Step 4: LysW-L-glutamate 5-semialdehyde => LysW-L-ornithine. LysW-L-glutamate 5-semialdehyde + L-Glutamate <=> LysW-L-ornithine + 2-Oxoglutarate (R10932, EC 2.6.1.-). Catalysed by [amino-group carrier protein]-gamma-(L-lysyl/L-ornithyl)-L-glutamate aminotransferase: argD.
Step 5: LysW-L-ornithine => L-Ornithine. LysW-L-ornithine + H2O <=> L-Ornithine + alpha-Aminoadipate carrier protein LysW (R10933, EC 3.5.1.132). Catalysed by [amino group carrier protein]-lysine/ornithine hydrolase: dapE.

Isoleucine biosynthesis, pyruvate => 2-oxobutanoate (module M00535, partly present)
Step 1: Pyruvate => (R)-2-Methylmalate. Reaction R07399. No gene is listed for this step.
Step 2: (R)-2-Methylmalate => 2-Methylmaleate. (R)-2-Methylmalate <=> 2-Methylmaleate + H2O (R03896, EC 4.2.1.35). Catalysed by 3-isopropylmalate/(R)-2-methylmalate dehydratase large subunit: leuC (NFRAN_1816), leuC (NFRAN_2330); 3-isopropylmalate/(R)-2-methylmalate dehydratase small subunit: leuD (NFRAN_1817), leuD (NFRAN_2331).
Step 3: 2-Methylmaleate => D-erythro-3-Methylmalate. 2-Methylmaleate + H2O <=> D-erythro-3-Methylmalate (R03898, EC 4.2.1.35). Catalysed by 3-isopropylmalate/(R)-2-methylmalate dehydratase large subunit: leuC; 3-isopropylmalate/(R)-2-methylmalate dehydratase small subunit: leuD.
Step 4: D-erythro-3-Methylmalate => 2-Oxobutanoate. 2-Oxobutanoate + CO2 + NADH + H+ <=> D-erythro-3-Methylmalate + NAD+ (R00994, EC 1.1.1.85). Catalysed by 3-isopropylmalate dehydrogenase: leuB (NFRAN_3097).

Serine biosynthesis, glycerate-3P => serine (module M00020, partly present)
Step 1: 3-Phospho-D-glycerate <=> 3-Phosphonooxypyruvate. 3-Phospho-D-glycerate + NAD+ <=> 3-Phosphonooxypyruvate + NADH + H+ (R01513, EC 1.1.1.95). Catalysed by D-3-phosphoglycerate dehydrogenase / 2-oxoglutarate reductase: slcC (NFRAN_0809), NFRAN_2240.
Step 2: 3-Phosphonooxypyruvate <=> O-Phospho-L-serine. Reaction R04173. No gene is listed for this step.
Step 3: O-Phospho-L-serine => L-Serine. O-Phospho-L-serine + H2O <=> L-Serine + Orthophosphate (R00582, EC 3.1.3.3). Catalysed by phosphoserine phosphatase: serB (NFRAN_0349), serB (NFRAN_3106).

Further reactions
meso-2,6-Diaminoheptanedioate => L-Lysine. meso-2,6-Diaminoheptanedioate <=> L-Lysine + CO2 (R00451, EC 4.1.1.20). Catalysed by diaminopimelate decarboxylase: lysA (NFRAN_1777).
L-Homocysteine => L-Methionine. 5-Methyltetrahydrofolate + L-Homocysteine <=> Tetrahydrofolate + L-Methionine (R00946, EC 2.1.1.13). Catalysed by 5-methyltetrahydrofolate--homocysteine methyltransferase: metH (NFRAN_0029), metH (NFRAN_0030).
L-Threonine => 2-Oxobutanoate. L-Threonine <=> 2-Oxobutanoate + Ammonia (R00996, EC 4.3.1.19). Catalysed by threonine dehydratase: tdcB (NFRAN_0241), tdcB (NFRAN_2949).
L-Methionine => S-Adenosyl-L-methionine. Orthophosphate + Diphosphate + S-Adenosyl-L-methionine <=> ATP + L-Methionine + H2O (R00177, EC 2.5.1.6). Catalysed by S-adenosylmethionine synthetase: metK (NFRAN_2701).
D-Fructose 1,6-bisphosphate <=> D-Glyceraldehyde 3-phosphate. D-Fructose 1,6-bisphosphate <=> Glycerone phosphate + D-Glyceraldehyde 3-phosphate (R01068, EC 4.1.2.13). Catalysed by fructose 1,6-bisphosphate aldolase/phosphatase: fbp (NFRAN_1545), fbp (NFRAN_2980); fructose-bisphosphate aldolase / 2-amino-3,7-dideoxy-D-threo-hept-6-ulosonate synthase: aroA (NFRAN_0128).
Phenylpyruvate => L-Phenylalanine. L-Phenylalanine + 2-Oxoglutarate <=> Phenylpyruvate + L-Glutamate (R00694, EC 2.6.1.1, 2.6.1.9). Catalysed by aspartate aminotransferase: aspC (NFRAN_0118); histidinol-phosphate aminotransferase: hisC.
Prephenate => 3-(4-Hydroxyphenyl)pyruvate. Prephenate + NAD+ <=> 3-(4-Hydroxyphenyl)pyruvate + CO2 + NADH + H+ (R01728, EC 1.3.1.12). Catalysed by prephenate dehydrogenase: NFRAN_0117.
3-(4-Hydroxyphenyl)pyruvate => L-Tyrosine. L-Tyrosine + 2-Oxoglutarate <=> 3-(4-Hydroxyphenyl)pyruvate + L-Glutamate (R00734, EC 2.6.1.1, 2.6.1.9). Catalysed by aspartate aminotransferase: aspC; histidinol-phosphate aminotransferase: hisC.
D-Ribose 5-phosphate => 5-Phospho-alpha-D-ribose 1-diphosphate. ATP + D-Ribose 5-phosphate <=> AMP + 5-Phospho-alpha-D-ribose 1-diphosphate (R01049, EC 2.7.6.1). Catalysed by ribose-phosphate pyrophosphokinase: prs (NFRAN_1394).
3-Methyl-2-oxobutanoic acid => alpha-Isopropylmalate. alpha-Isopropylmalate + CoA <=> Acetyl-CoA + 3-Methyl-2-oxobutanoic acid + H2O (R01213, EC 2.3.3.13). Catalysed by 2-isopropylmalate synthase: leuA (NFRAN_3096).
alpha-Isopropylmalate => (2R,3S)-3-Isopropylmalate. (2R,3S)-3-Isopropylmalate <=> alpha-Isopropylmalate (R10170, EC 4.2.1.33). Catalysed by 3-isopropylmalate/(R)-2-methylmalate dehydratase large subunit: leuC; 3-isopropylmalate/(R)-2-methylmalate dehydratase small subunit: leuD.
(2R,3S)-3-Isopropylmalate => 4-Methyl-2-oxopentanoate. (2R,3S)-3-Isopropylmalate + NAD+ <=> 4-Methyl-2-oxopentanoate + CO2 + NADH + H+ (R10052, EC 1.1.1.85). Catalysed by 3-isopropylmalate dehydrogenase: leuB.
L-Aspartate <=> Oxaloacetate. L-Aspartate + 2-Oxoglutarate <=> Oxaloacetate + L-Glutamate (R00355, EC 2.6.1.1). Catalysed by aspartate aminotransferase: aspC.
L-Aspartate => L-Asparagine. ATP + L-Aspartate + L-Glutamine + H2O <=> AMP + Diphosphate + L-Asparagine + L-Glutamate (R00578, EC 6.3.5.4). Catalysed by asparagine synthase (glutamine-hydrolysing): asnB (NFRAN_0348), asnB (NFRAN_1418), asnB (NFRAN_3151).
L-Glutamate => L-Glutamine. ATP + L-Glutamate + Ammonia <=> ADP + Orthophosphate + L-Glutamine (R00253, EC 6.3.1.2). Catalysed by glutamine synthetase: glnA (NFRAN_1576), glnA (NFRAN_2285).
Glycine <=> L-Serine. 5,10-Methylenetetrahydrofolate + Glycine + H2O <=> Tetrahydrofolate + L-Serine (R00945, EC 2.1.2.1). Catalysed by glycine hydroxymethyltransferase: glyA (NFRAN_1789).
L-Serine => Pyruvate. L-Serine <=> Pyruvate + Ammonia (R00220, EC 4.3.1.19). Catalysed by threonine dehydratase: tdcB.
2-Oxoglutarate <=> L-Glutamate. L-Alanine + 2-Oxoglutarate <=> Pyruvate + L-Glutamate (R00258, EC 2.6.1.2). Catalysed by alanine-synthesizing transaminase: alaA (NFRAN_2225).
O-Acetyl-L-serine => S-Sulfo-L-cysteine. O-Acetyl-L-serine + Thiosulfate <=> S-Sulfo-L-cysteine + Acetate (R03132, EC 2.5.1.144). Catalysed by S-sulfo-L-cysteine synthase (O-acetyl-L-serine-dependent): cysM (NFRAN_3108).
L-Histidinol => L-Histidine. L-Histidinol + 2 NAD+ + H2O <=> L-Histidine + 2 NADH + 2 H+ (R01158, EC 1.1.1.23). Catalysed by histidinol dehydrogenase: hisD.
L-Leucine <=> 4-Methyl-2-oxopentanoate. L-Leucine + 2-Oxoglutarate <=> 4-Methyl-2-oxopentanoate + L-Glutamate (R01090, EC 2.6.1.42). Catalysed by branched-chain amino acid aminotransferase: ilvE.

Modules complete in this genome
Valine/isoleucine biosynthesis, pyruvate => valine / 2-oxobutanoate => isoleucine (M00019)
Lysine biosynthesis, mediated by LysW, 2-aminoadipate => lysine (M00031)
Citrate cycle, first carbon oxidation, oxaloacetate => 2-oxoglutarate (M00010)
PRPP biosynthesis, ribose-5P => PRPP (M00005)
Threonine biosynthesis, aspartate => homoserine => threonine (M00018)
Isoleucine biosynthesis, threonine => 2-oxobutanoate => isoleucine (M00570)
Leucine biosynthesis, 2-oxoisovalerate => 2-oxoisocaproate (M00432)
Arginine biosynthesis, ornithine => arginine (M00844)
